544645.0 (lanl/friendlyNets): glycine biosynthesis II
Organism: Butyricimonas virosa
3 reactions.
The model file names no subsystems; reactions are grouped by the subsystem or pathway that their identifiers have in BiGG, VMH, KEGG or MetaCyc, so a group may be only a fragment of its pathway.

1. RXN-8629 (rxn25042_c0), EC 1.8.1.4
   DIHYDROLIPOYL-GCVH + NAD → PROTEIN-LIPOYLLYSINE + NADH + H+  (cytosol)

2. glycine:H-protein-lipoyllysine oxidoreductase (decarboxylating, acceptor-amino-methylating) (rxn19764_c0), EC 1.4.4.2
   Glycine + H+ + PROTEIN-LIPOYLLYSINE → CO2 + AMINOMETHYLDIHYDROLIPOYL-GCVH  (cytosol)

3. [protein]-8-S-aminomethyldihydrolipoyllysine:tetrahydrofolate aminomethyltransferase (ammonia-forming) (rxn19766_c0), EC 2.1.2.10
   AMINOMETHYLDIHYDROLIPOYL-GCVH + Tetrahydrofolate → NH3 + 5-10-Methylenetetrahydrofolate + DIHYDROLIPOYL-GCVH  (cytosol)